Arginine and proline metabolism in Staphylococcus aureus M0584
Subsystem of AGORA2 Staphylococcus aureus M0584, a genome-scale metabolic model of Staphylococcus aureus M0584, version 2.01. It holds 24 reactions and 25 genes.

1. 5-deoxyadenosine nuclosidase
   5-Deoxyadenosine + H2O -> 5-deoxyribose + Adenine  (cytosol)

2. acetylornithine transaminase, EC 2.6.1.11
   N(2)-acetyl-L-ornithine + 2-Oxoglutarate <-> 2-acetamido-5-oxopentanoate + L-glutamate  (cytosol)
   Genes: 1158537.3.131_7.peg

3. ornithine transacetylase, EC 2.3.1.35
   N(2)-acetyl-L-ornithine + L-glutamate <-> N-acetyl-L-glutamate(2-) + Ornithine  (cytosol)
   Genes: 1158537.3.1968_17.peg

4. acetylglutamate kinase, EC 2.7.2.8
   N-acetyl-L-glutamate(2-) + ATP -> N-acetyl-L-gamma-glutamyl phosphate(3-) + ADP  (cytosol)
   Genes: 1158537.3.130_19_1.peg

5. ornithine transaminase, EC 2.6.1.13
   2-Oxoglutarate + Ornithine -> L-Glutamate 5-semialdehyde + L-glutamate  (cytosol)
   Genes: UIM_RS04775

6. Adenosylmethionine Decarboxylase, EC 4.1.1.50
   S-Adenosyl-L-methionine + H+ -> S-Adenosylmethioninamine + CO2  (cytosol)

7. allophanate hydrolase, EC 3.5.1.54
   Allophanate + H2O + 3 H+ -> 2 CO2 + 2 Ammonium  (cytosol)
   Genes: (UIM_RS11935 or UIM_RS07320) and (UIM_RS07325 or UIM_RS11930)

8. amidase, EC 3.5.1.4
   4-Guanidinobutanamide + H2O -> 4-Guanidinobutanoate + Ammonium  (cytosol)
   Genes: UIM_RS14065

9. amidase, EC 3.5.1.4
   H2O + 2-Phenylacetamide -> Ammonium + phenylacetate  (cytosol)
   Genes: UIM_RS14065

10. amidase, EC 3.5.1.4
   Acetamide + H2O -> Acetate + Ammonium  (cytosol)
   Genes: UIM_RS14065

11. amidase, EC 3.5.1.4
   Acrylamide + H2O -> acrylate + Ammonium  (cytosol)
   Genes: UIM_RS14065

12. Arginine deiminase, EC 3.5.3.6
   L-arginine + H2O -> L-citrulline + Ammonium  (cytosol)
   Genes: UIM_RS17025

13. arginine decarboxylase, EC 4.1.1.19
   L-arginine + H+ -> agmatinium(2+) + CO2  (cytosol)
   Genes: UIM_RS06110

14. agmatinase, EC 3.5.3.11
   agmatinium(2+) + H2O -> Putrescine + Urea  (cytosol)

15. urease, EC 3.5.1.5
   H2O + 2 H+ + Urea -> CO2 + 2 Ammonium  (cytosol)
   Genes: (UIM_RS15335 and UIM_RS15340 and UIM_RS15330) or (UIM_RS15360 and UIM_RS15345 and UIM_RS15355 and UIM_RS15350)

16. Carbamate kinase, EC 2.7.2.2
   ATP + CO2 + Ammonium <-> ADP + Carbamoyl phosphate + 2 H+  (cytosol)
   Genes: UIM_RS17010 or UIM_RS09430

17. L-Erythro-4-Hydroxyglutamate:2-Oxoglutarate Aminotransferase, EC 2.6.1.1
   2-Oxoglutarate + erythro-4-hydroxy-L-glutamate(1-) -> 4-hydroxy-2-oxoglutarate(2-) + L-glutamate  (cytosol)
   Genes: UIM_RS13700

18. methylthioadenosine nucleosidase, EC 3.2.2.16
   5-Methylthioadenosine + H2O -> 5-Methylthio-D-ribose + Adenine  (cytosol)
   Genes: UIM_RS11885 and UIM_RS11885

19. Nitric Oxide Synthase (Intermediate Forming), EC 1.14.13.39
   L-arginine + H+ + NADPH + O2 -> H2O + NADP+ + N-(omega)-Hydroxyarginine  (cytosol)
   Genes: UIM_RS13595

20. N-(omega)-Hydroxyarginine,NADPH:oxygen oxidoreductase (nitric-oxide-forming), EC 1.14.13.165
   NADPH + 2 N-(omega)-Hydroxyarginine + 2 O2 -> 2 L-citrulline + 2 H2O + H+ + NADP+ + 2 Nitric oxide  (cytosol)
   Genes: UIM_RS13595

21. L-ProlineNADP+ 5-oxidoreductase, EC 1.5.1.2
   NADP+ + L-proline <-> 1-Pyrroline-5-carboxylate + 2 H+ + NADPH  (cytosol)
   Genes: UIM_RS11420

22. L-ProlineNAD+ 5-Oxidoreductase, EC 1.5.1.2, 1.5.99.8
   NAD+ + L-proline -> 1-Pyrroline-5-carboxylate + 2 H+ + NADH  (cytosol)
   Genes: UIM_RS11420

23. Proline Dehydrogenase, EC 1.5.-.-, 1.5.99.8
   FAD + L-proline -> 1-Pyrroline-5-carboxylate + FADH2 + H+  (cytosol)
   Genes: UIM_RS12685

24. Proline dehydrogenase (trans-4-Hydroxy-L-proline), EC 1.5.99.8
   trans-4-hydroxy-L-proline + FAD <-> L-1-Pyrroline-3-hydroxy-5-carboxylate + FADH2 + H+  (cytosol)
   Genes: UIM_RS12685

Genes: 1158537.3.130_19_1.peg, 1158537.3.131_7.peg, UIM_RS11935, UIM_RS07320, UIM_RS07325, UIM_RS11930, UIM_RS14065, UIM_RS17025, UIM_RS06110, UIM_RS17010, UIM_RS09430, UIM_RS13700, UIM_RS11885, UIM_RS13595, UIM_RS04775, 1158537.3.1968_17.peg, UIM_RS11420, UIM_RS12685, UIM_RS15335, UIM_RS15340, UIM_RS15330, UIM_RS15360, UIM_RS15345, UIM_RS15355, UIM_RS15350